Cardiolipin Biosynthesis CL(16:0/16:0/16:0/i-22:0) (SMP0280253)

Organism: Mus musculus
Category: Metabolite Pathway / Metabolic

Summary
Cardiolipin (CL) is an important component of the inner mitochondrial membrane where it constitutes about 20% of the total lipid composition. It is essential for the optimal function of numerous enzymes that are involved in mitochondrial energy metabolism (Wikipedia). Cardiolipin biosynthesis occurs mainly in the mitochondria, but there also exists an alternative synthesis route for CDP-diacylglycerol that takes place in the endoplasmic reticulum. This second route may supplement this pathway. All membrane-localized enzymes are coloured dark green in the image. First, dihydroxyacetone phosphate (or glycerone phosphate) from glycolysis is used by the cytosolic enzyme glycerol-3-phosphate dehydrogenase [NAD(+)] to synthesize sn-glycerol 3-phosphate. Second, the mitochondrial outer membrane enzyme glycerol-3-phosphate acyltransferase esterifies an acyl-group to the sn-1 position of sn-glycerol 3-phosphate to form 1-acyl-sn-glycerol 3-phosphate (lysophosphatidic acid or LPA). Third, the enzyme 1-acyl-sn-glycerol-3-phosphate acyltransferase converts LPA into phosphatidic acid (PA or 1,2-diacyl-sn-glycerol 3-phosphate) by esterifying an acyl-group to the sn-2 position of the glycerol backbone. PA is then transferred to the inner mitochondrial membrane to continue cardiolipin synthesis. Fourth, magnesium-dependent phosphatidate cytidylyltransferase catalyzes the conversion of PA into CDP-diacylglycerol. Fifth, CDP-diacylglycerol--glycerol-3-phosphate 3-phosphatidyltransferase synthesizes phosphatidylglycerophosphate (PGP). Sixth, phosphatidylglycerophosphatase and protein-tyrosine phosphatase dephosphorylates PGP to form phosphatidylglycerol (PG). Last, cardiolipin synthase catalyzes the synthesis of cardiolipin by transferring a phosphatidyl group from a second CDP-diacylglycerol to PG. It requires a divalent metal cation cofactor.

Proteins
Glycerol-3-phosphate dehydrogenase [NAD(+)], cytoplasmic (Gpd1, P13707); Glycerol-3-phosphate dehydrogenase [NAD(+)], cytoplasmic (Gpd1, Q5DTS5); 1-Acyl-sn-glycerol-3-phosphate acyltransferase epsilon (Agpat5, Q9D1E8); 1-acyl-sn-glycerol-3-phosphate acyltransferase epsilon (Agpat5, Q8CGN6); Phosphatidate cytidylyltransferase 2 (Cds2, Q99L43); Phosphatidate cytidylyltransferase 2 (Cds2, Q6NSU1); CDP-diacylglycerol--glycerol-3-phosphate 3-phosphatidyltransferase, mitochondrial (Pgs1, Q8BHF7); CDP-diacylglycerol--glycerol-3-phosphate 3-phosphatidyltransferase, mitochondrial (Pgs1, Q8R4R7); Phosphatidylglycerophosphatase and protein-tyrosine phosphatase 1 (Ptpmt1, Q66GT5); Phosphatidylglycerophosphatase and protein-tyrosine phosphatase 1 (Ptpmt1, Q9D622); Glycerol-3-phosphate acyltransferase; Cardiolipin synthase

Genes in the diagram
Gpam, Crls1

Metabolites
CDP-DG(16:0/16:0); Coenzyme A; Cytidine monophosphate; Cytidine triphosphate; Dihydroxyacetone phosphate; Glycerol 3-phosphate; Hydrogen Ion; LysoPA(16:0/0:0); NAD; NADH; PA(16:0/16:0); PG(16:0/16:0); PGP(16:0/16:0); Phosphate; Pyrophosphate; Water

Reactions among these elements
1. Dihydroxyacetone phosphate + NADH => Glycerol 3-phosphate + NAD; catalyst: Glycerol-3-phosphate dehydrogenase [NAD(+)], cytoplasmic (Gpd1)
2. LysoPA(16:0/0:0) => PA(16:0/16:0); catalyst: Phosphatidate cytidylyltransferase 2
3. Cytidine triphosphate + PA(16:0/16:0) => Pyrophosphate + CDP-DG(16:0/16:0); catalyst: Phosphatidate cytidylyltransferase 2 (Cds2)
4. CDP-DG(16:0/16:0) => PGP(16:0/16:0); catalyst: CDP-diacylglycerol--glycerol-3-phosphate 3-phosphatidyltransferase, mitochondrial (Pgs1)
5. PGP(16:0/16:0) => PG(16:0/16:0); catalyst: Phosphatidylglycerophosphatase and protein-tyrosine phosphatase 1 (Ptpmt1)
6. PGP(16:0/16:0) + Water => PG(16:0/16:0) + Phosphate; catalyst: Phosphatidylglycerophosphatase and protein-tyrosine phosphatase 1 (Ptpmt1)
7. CDP-DG(16:0/16:0) + Glycerol 3-phosphate => PGP(16:0/16:0) + Cytidine monophosphate; catalyst: CDP-diacylglycerol--glycerol-3-phosphate 3-phosphatidyltransferase, mitochondrial (Pgs1)

References
PMID 3027100, PMID 3755721, PMID 3015943, PMID 1721057, PMID 16682971, PMID 16141072